Mycoplasmoidaceae_MAG_02__testmultiplegenomes_RAST_fbamodel_SEED_model (TheMEMOLab/SalmonMicrobialGenomeAtlas_SMGA), a genome-scale metabolic model of an organism or community that the file does not name: subsystems with one or two reactions
The model file names no subsystems; reactions are grouped by the subsystem or pathway that their identifiers have in BiGG, VMH, KEGG or MetaCyc, so a group may be only a fragment of its pathway.

- H2O + PPi → 2 Phosphate + H+ in the cytosol_0. diphosphate phosphohydrolase (EC 3.6.1.1), encoded by Mycoplasmoidaceae_MAG_02__testmultiplegenomes.RAST.CDS.418 or Mycoplasmoidaceae_MAG_02__testmultiplegenomes.RAST.CDS.993 or Mycoplasmoidaceae_MAG_02__testmultiplegenomes.RAST.CDS.992.
Subsystem: (aminomethyl)phosphonate degradation

- ATP + Acetate ⇌ ADP + Acetylphosphate in the cytosol_0. ATP:acetate phosphotransferase (EC 2.7.2.1, 2.7.2.15), encoded by Mycoplasmoidaceae_MAG_02__testmultiplegenomes.RAST.CDS.1046 or Mycoplasmoidaceae_MAG_02__testmultiplegenomes.RAST.CDS.1047 or Mycoplasmoidaceae_MAG_02__testmultiplegenomes.RAST.CDS.1045.
- Phosphate + Acetyl-CoA ⇌ CoA + Acetylphosphate in the cytosol_0. acetyl CoA phosphate acetyltransferase (EC 2.3.1.8), encoded by Mycoplasmoidaceae_MAG_02__testmultiplegenomes.RAST.CDS.901 or Mycoplasmoidaceae_MAG_02__testmultiplegenomes.RAST.CDS.900.
Subsystem: Taurine and hypotaurine metabolism

- NADP + Glycerol-3-phosphate ⇌ NADPH + H+ + Glycerone-phosphate in the cytosol_0. sn-Glycerol-3-phosphate:NADP+ 2-oxidoreductase (EC 1.1.1.94), encoded by Mycoplasmoidaceae_MAG_02__testmultiplegenomes.RAST.CDS.809.
- NAD + Glycerol-3-phosphate ⇌ NADH + H+ + Glycerone-phosphate in the cytosol_0. sn-Glycerol-3-phosphate:NAD+ 2-oxidoreductase (EC 1.1.1.8, 1.1.1.94), encoded by Mycoplasmoidaceae_MAG_02__testmultiplegenomes.RAST.CDS.809.
Subsystem: Glycerophospholipid metabolism

- ATP + Riboflavin ⇌ ADP + FMN + H+ in the cytosol_0. ATP:riboflavin 5'-phosphotransferase (EC 2.7.1.26), encoded by Mycoplasmoidaceae_MAG_02__testmultiplegenomes.RAST.CDS.695.
- ATP + FMN → PPi + FAD in the cytosol_0. ATP:FMN adenylyltransferase (EC 2.7.7.2), encoded by Mycoplasmoidaceae_MAG_02__testmultiplegenomes.RAST.CDS.695.
Subsystem: Riboflavin metabolism

- Phosphate + Propionyl-CoA ⇌ CoA + Propionyl phosphate in the cytosol_0. propanoyl CoA phosphate propanoyltransferase (EC 2.3.1.-, 2.3.1.222, 2.3.1.8), encoded by Mycoplasmoidaceae_MAG_02__testmultiplegenomes.RAST.CDS.901 or Mycoplasmoidaceae_MAG_02__testmultiplegenomes.RAST.CDS.900.
Subsystem: Propanoate metabolism

- D-fructose-1-phosphate ⇌ Glycerone-phosphate + D-Glyceraldehyde in the cytosol_0. D-Fructose 1-phosphate D-glyceraldehyde-3-phosphate-lyase (EC 4.1.2.13), encoded by Mycoplasmoidaceae_MAG_02__testmultiplegenomes.RAST.CDS.532 or Mycoplasmoidaceae_MAG_02__testmultiplegenomes.RAST.CDS.531.
- ATP + D-fructose-1-phosphate → ADP + H+ + D-fructose-1,6-bisphosphate in the cytosol_0. ATP:D-fructose-1-phosphate 6-phosphotransferase (EC 2.7.1.56), encoded by Mycoplasmoidaceae_MAG_02__testmultiplegenomes.RAST.CDS.938.
Subsystem: Fructose and mannose metabolism

- ADP [cytosol_0] + Phosphate [cytosol_0] + 4 H+ [extracellular_0] ⇌ H2O [cytosol_0] + ATP [cytosol_0] + 3 H+ [cytosol_0]. F1 ATPase (EC 3.6.3.14, 7.1.2.2), encoded by Mycoplasmoidaceae_MAG_02__testmultiplegenomes.RAST.CDS.291 or (Mycoplasmoidaceae_MAG_02__testmultiplegenomes.RAST.CDS.299 and Mycoplasmoidaceae_MAG_02__testmultiplegenomes.RAST.CDS.298 and (Mycoplasmoidaceae_MAG_02__testmultiplegenomes.RAST.CDS.294 or Mycoplasmoidaceae_MAG_02__testmultiplegenomes.RAST.CDS.295)).
Subsystem: ATP biosynthesis

- ATP + Sedoheptulose7-phosphate → ADP + H+ + Sedoheptulose 1,7-bisphosphate in the cytosol_0. ATP:Sedoheptulose 7-phosphate 1-phosphotransferase (EC 2.7.1.11), encoded by Mycoplasmoidaceae_MAG_02__testmultiplegenomes.RAST.CDS.460 or Mycoplasmoidaceae_MAG_02__testmultiplegenomes.RAST.CDS.461.
Subsystem: sedoheptulose bisphosphate bypass

- CoA + Pyruvate → Formate + Acetyl-CoA in the cytosol_0. Acetyl-CoA:formate C-acetyltransferase (EC 2.3.1.54), encoded by unknown gene.
Subsystem: Pyruvate metabolism

- 2 H+ + Carbamate → CO2 + NH3 in the cytosol_0. carbamate hydro-lyase (EC 3.5.1.110, 4.2.1.104), encoded by unknown gene.
Subsystem: Nitrogen metabolism

- H2O + Glycine + 5-10-Methylenetetrahydrofolate ⇌ L-Serine + Tetrahydrofolate in the cytosol_0. 5,10-Methylenetetrahydrofolate:glycine hydroxymethyltransferase (EC 2.1.2.1), encoded by Mycoplasmoidaceae_MAG_02__testmultiplegenomes.RAST.CDS.981 or Mycoplasmoidaceae_MAG_02__testmultiplegenomes.RAST.CDS.982.
Subsystem: Glycine, serine and threonine metabolism

- 2,5-Diamino-6-(5'-triphosphoryl-3',4'-trihydroxy-2'-oxopentyl)- amino-4-oxopyrimidine → H2O + 7,8-Dihydroneopterin 3'-triphosphate in the cytosol_0. 2 Amino 4 hydroxy 6 erythro 1 2 3 trihydroxypropyl dihydropteridine triphosphate hydrolase (EC 3.5.4.16), encoded by Mycoplasmoidaceae_MAG_02__testmultiplegenomes.RAST.CDS.997.
Subsystem: Folate biosynthesis

- Dihydrolipoamide + Isobutyryl-CoA ⇌ CoA + S-(2-Methylpropionyl)-dihydrolipoamide in the cytosol_0. 2 methylpropanoyl CoA enzyme N6 dihydrolipoyllysine S 2 methylpropanoyltransferase (EC 2.3.1.168), encoded by Mycoplasmoidaceae_MAG_02__testmultiplegenomes.RAST.CDS.103.
Subsystem: Valine, leucine and isoleucine degradation

- Glycerol-3-phosphate + strcoa → CoA + 1-octadecanoyl-sn-glycerol 3-phosphate in the cytosol_0. acyl CoA sn glycerol 3 phosphate 1 O acyltransferase (EC 2.3.1.15), encoded by Mycoplasmoidaceae_MAG_02__testmultiplegenomes.RAST.CDS.590.
Subsystem: superpathway of phospholipid biosynthesis I (bacteria)

- ATP + Phosphopantetheine → PPi + Dephospho-CoA in the cytosol_0. ATP:pantetheine-4'-phosphate adenylyltransferase (EC 2.7.7.3), encoded by Mycoplasmoidaceae_MAG_02__testmultiplegenomes.RAST.CDS.899.
- apo-ACP + CoA → Adenosine 3-5-bisphosphate + ACP in the cytosol_0. CoA:apo-[acyl-carrier-protein] pantetheinephosphotransferase (EC 2.7.8.-, 2.7.8.7), encoded by unknown gene.
Subsystem: Pantothenate and CoA biosynthesis

- UTP + Glucose-1-phosphate → PPi + UDP-glucose in the cytosol_0. UTP:alpha-D-glucose-1-phosphate uridylyltransferase (EC 2.7.7.9), encoded by Mycoplasmoidaceae_MAG_02__testmultiplegenomes.RAST.CDS.634 or Mycoplasmoidaceae_MAG_02__testmultiplegenomes.RAST.CDS.635.
Subsystem: Pentose and glucuronate interconversions

- ATP + Lipoate → PPi + Lipoyl-AMP in the cytosol_0. ATP:lipoate adenylyltransferase (EC 2.7.7.63), encoded by Mycoplasmoidaceae_MAG_02__testmultiplegenomes.RAST.CDS.107.
- ATP + (R)-Lipoic acid → PPi + Lipoyl-AMP in the cytosol_0. ATP:lipoate adenylyltransferase (EC 2.7.7.63), encoded by Mycoplasmoidaceae_MAG_02__testmultiplegenomes.RAST.CDS.107.
Subsystem: Lipoic acid metabolism

- 2-Oxo-6-aminocaproate → H2O + H+ + delta1-Piperideine-2-carboxylate in the cytosol_0. 6-Amino-2-oxohexanoate cyclation, encoded by unknown gene.
Subsystem: Lysine degradation

- H2O + 2 ATP + CO2 + NH3 → 2 ADP + Phosphate + 3 H+ + Carbamoylphosphate in the cytosol_0. Carbon dioxide ammonia ligase ADP forming carbamate phosphorylating (EC 6.3.4.16, 6.3.4.16-), encoded by Mycoplasmoidaceae_MAG_02__testmultiplegenomes.RAST.CDS.823 or Mycoplasmoidaceae_MAG_02__testmultiplegenomes.RAST.CDS.822.
- NAD + 2 L-Glutamate → L-Glutamine + NADH + H+ + 2-Oxoglutarate in the cytosol_0. L-glutamate:NAD+ oxidoreductase (transaminating) (EC 1.4.1.14), encoded by unknown gene.
Subsystem: Alanine, aspartate and glutamate metabolism

- H+ + 2-isopropyl-3-oxosuccinate → CO2 + 4MOP in the cytosol_0. 2-Oxo-4-methyl-3-carboxypentanoate decarboxylation, encoded by unknown gene.
Subsystem: Valine, leucine and isoleucine biosynthesis

- 2-Amino-3-carboxymuconate semialdehyde → H2O + Quinolinate in the cytosol_0. rxn02989, encoded by unknown gene.
Subsystem: Tryptophan metabolism

- Pyruvate + H+ + Glyceraldehyde3-phosphate → CO2 + 1-deoxy-D-xylulose5-phosphate in the cytosol_0. 1-Deoxy-D-xylulose-5-phosphate pyruvate-lyase (carboxylating) (EC 2.2.1.7), encoded by Mycoplasmoidaceae_MAG_02__testmultiplegenomes.RAST.CDS.334.
- Thiamin + ATP → AMP + H+ + TPP in the cytosol_0. ATP thiamine diphosphotransferase (EC 2.7.6.2), encoded by unknown gene.
Subsystem: Thiamine metabolism

- H2O2 + 2-Oxo-6-aminocaproate → H2O + CO2 + 5-Aminopentanoate in the cytosol_0. RXN-8243, encoded by unknown gene.
Subsystem: L-lysine degradation VII

- NAD + CoA + Pyruvate → NADH + CO2 + Acetyl-CoA in the cytosol_0. pyruvate:NAD+ 2-oxidoreductase (CoA-acetylating) (EC 1.2.1.-, 1.2.1.M10, 1.2.4.1), encoded by (Mycoplasmoidaceae_MAG_02__testmultiplegenomes.RAST.CDS.99 or Mycoplasmoidaceae_MAG_02__testmultiplegenomes.RAST.CDS.100) or (Mycoplasmoidaceae_MAG_02__testmultiplegenomes.RAST.CDS.102 or Mycoplasmoidaceae_MAG_02__testmultiplegenomes.RAST.CDS.101) or Mycoplasmoidaceae_MAG_02__testmultiplegenomes.RAST.CDS.105.
Subsystem: pyruvate fermentation to acetate and lactate I

- H2O + 1-Hydroxy-2-methyl-2-butenyl 4-diphosphate + Oxidized-flavodoxins ⇌ 2 H+ + 2-C-methyl-D-erythritol2-4-cyclodiphosphate + Reduced-flavodoxins in the cytosol_0. rxn43581_c0 (EC 1.17.7.3), encoded by Mycoplasmoidaceae_MAG_02__testmultiplegenomes.RAST.CDS.1009.
Subsystem: methylerythritol phosphate pathway I

- NAD + 2 Fe2+ + H+ ⇌ 2 fe3 + NADH in the cytosol_0. Fe2 plus NAD plus oxidoreductase (EC 1.16.1.7), encoded by unknown gene.
Subsystem: iron reduction and absorption

- 1-4-Dihydroxy-2-naphthoate + Farnesylfarnesylgeraniol → 2-Demethylmenaquinol 8 + PPi + CO2 in the cytosol_0. 1,4-dihydroxy-2-naphthoate octaprenyltransferase (EC 2.5.1.74), encoded by unknown gene.
Subsystem: superpathway of chorismate metabolism

- ADP-L-glycero-D-manno-heptose + kdo2-lipid a + 3 H+ → heptosyl-kdo2-lipidA + ADP in the cytosol_0. heptosyltransferase I (LPS core synthesis) (EC 2.4.-.-), encoded by unknown gene.
- ADP-L-glycero-D-manno-heptose + heptosyl-kdo2-lipidA → heptosyl-heptosyl-kdo2-lipidA + ADP in the cytosol_0. heptosyltransferase II (LPS core synthesis) (EC 2.-.-.-), encoded by unknown gene.
Subsystem: Lipid A-core biosynthesis (E. coli K-12)

- ATP + Pyridoxal → ADP + H+ + Pyridoxal phosphate in the cytosol_0. ATP:pyridoxal 5'-phosphotransferase (EC 2.7.1.35), encoded by unknown gene.
Subsystem: Vitamin B6 metabolism